Phenylalanine metabolism in an organism or community that the file does not name
Subsystem of 355277.4.JB197 (O2U/Lepto-Gluc-Metab), a genome-scale metabolic model of an organism or community that the file does not name. It holds 18 reactions and 27 genes.
The model file names no subsystems; reactions are grouped by the subsystem or pathway that their identifiers have in BiGG, VMH, KEGG or MetaCyc, so a group may be only a fragment of its pathway.
Identifiers like pmut:DPM13_18890 are KEGG genes, often of other species, which seem to stand in for this genome's matching genes.

1. Phenylalanine Transaminase (rxn38254_c), EC 2.6.1.1, 2.6.1.5, 2.6.1.57
   Phenylpyruvate + L-Glutamate ⇌ L-Phenylalanine + 2-Oxoglutarate  (cytosol)
   Genes: pmut:DPM13_18890 or lbj:LBJ_1882 or lbj:LBJ_2219 or arca:HC352_07250 or gim:F1728_26440

2. N-Benzoylglycine amidohydrolase (rxn01037_c), EC 3.5.1.32
   Hippurate + H2O ⇌ Benzoate + Glycine  (cytosol)
   Genes: rht:NT26_3618

3. 2,3-Dehydroadipyl-Coa Hydratase (rxn37816_c), EC 4.2.1.17
   (3S)-3-Hydroxyadipyl-CoA ⇌ 5-Carboxy-2-pentenoyl-CoA + H2O  (cytosol)
   Genes: lie:LIF_A2931 or lbj:LBJ_0289 or lbj:LBJ_2508 or lwl:FHG68_12360

4. 3-oxo-5,6-dehydrosuberyl-CoA thiolase (rxn38535_c), EC 2.3.1.16
   (5Z)-7-carboxy-3-oxohept-5-enoyl-CoA + CoA ⇌ Acetyl-CoA + 5-Carboxy-2-pentenoyl-CoA  (cytosol)
   Genes: aalg:AREALGSMS7_02917 or lbj:LBJ_2211

5. Succinyl-CoA:acetyl-CoA C-acyltransferase (rxn00598_c), EC 2.3.1.-, 2.3.1.16, 2.3.1.174
   Acetyl-CoA + Succinyl-CoA ⇌ 3-Oxoadipyl-CoA + CoA  (cytosol)
   Genes: lmay:DPV73_04530 or lbj:LBJ_1020

6. Acetaldehyde Dehydrogenase (Acetylating) (rxn32711_c), EC 1.2.1.10
   NAD + CoA + Acetaldehyde ⇌ NADH + Acetyl-CoA + H+  (cytosol)
   Genes: npu:Npun_F2137

7. Caffeoyl-CoA O-methyltransferase (rxn33688_c), EC 2.1.1.104
   Caffeoyl-CoA + S-Adenosyl-L-methionine ⇌ Feruloyl-CoA + S-Adenosyl-homocysteine + H+  (cytosol)
   Genes: npu:Npun_R3683 or chrs:EAG08_13690

8. Aminephen-Rxn.P (rxn19157_c), EC 1.4.3.21, 1.4.3.4, 1.4.3.6
   Phenethylamine + H2O + O2 → alpha-Tolualdehyde + NH3 + H2O2  (cytosol)
   Genes: pgs:CPT03_09920 or cthe:Chro_2389

9. 2-(1,2-Epoxy-1,2-Dihydrophenyl)Acetyl-Coa Isomerase (rxn16678_c), EC 5.3.3.18
   2-Oxepin-2(3H)-ylideneacetyl-CoA → 2-(1,2-Epoxy-1,2-dihydrophenyl)acetyl-CoA  (cytosol)
   Genes: aalg:AREALGSMS7_02917 or lbj:LBJ_2211

10. 2-phenylacetamide amidohydrolase (rxn32389_c), EC 3.5.1.4
   2-Phenylacetamide + H2O + H+ ⇌ NH3 + PACT  (cytosol)
   Genes: lagg:B0E33_10030

11. Phenylacetate-Coa Ligase (rxn30045_c), EC 6.2.1.30
   PACT + ATP + CoA → PPi + AMP + 2 H+ + Phenylacetyl-CoA  (cytosol)
   Genes: dwd:DSCW_47150

12. Phenylacetyl-Coa:Oxygen Oxidoreductase (1,2-Epoxidizing) (rxn16679_c), EC 1.14.13.149
   Phenylacetyl-CoA + NADPH + O2 + H+ → 2-(1,2-Epoxy-1,2-dihydrophenyl)acetyl-CoA + H2O + NADP  (cytosol)
   Genes: bagr:BA6348_06555 or samy:DB32_005349

13. R09840 (rxn16681_c), EC 3.1.2.-
   H2O + Phenylacetyl-CoA → 2-phenylacetate + CoA + H+  (cytosol)
   Genes: meth:MBMB1_0747

14. phenylacetyl-CoA:quinone oxidoreductase (rxn04999_c), EC 1.17.5.1
   H2O + 2 Chinone + Phenylacetyl-CoA ⇌ Phenylglyoxylyl-CoA + 2 Quinol  (cytosol)
   Genes: doe:DENOEST_1290

15. phenylglyoxylyl-CoA hydrolase (rxn05047_c), EC 3.1.2.25
   H2O + Phenylglyoxylyl-CoA → Benzoylformate + CoA + H+  (cytosol)
   Genes: doe:DENOEST_1290

16. Phenylpropanoate:NAD+ delta2-oxidoreductase (rxn01610_c), EC 1.3.1.31
   (E)-Cinnamate + NADH + H+ ⇌ Phenylpropanoate + NAD  (cytosol)
   Genes: cbe:Cbei_1927

17. 3-phenylpropanoate,NADH:oxygen oxidoreductase (2,3-hydroxylating) (rxn04597_c), EC 1.14.12.19
   NADH + O2 + H+ + Phenylpropanoate → cis-3-(3-carboxyethyl)-3,5-cyclohexadiene-1,2-diol + NAD  (cytosol)
   Genes: lbj:LBJ_2444

18. trans-Cinnamate,NADH:oxygen oxidoreductase (2,3-hydroxylating) (rxn04598_c), EC 1.14.12.19
   NADH + O2 + H+ + (E)-Cinnamate → cis-3-(3-Carboxyethenyl)-3,5-cyclohexadiene-1,2-diol + NAD  (cytosol)
   Genes: lbj:LBJ_2444

Genes: pmut:DPM13_18890, lbj:LBJ_1882, lbj:LBJ_2219, arca:HC352_07250, gim:F1728_26440, lmay:DPV73_04530, lbj:LBJ_1020, rht:NT26_3618, lie:LIF_A2931, lbj:LBJ_0289, lbj:LBJ_2508, lwl:FHG68_12360, bagr:BA6348_06555, samy:DB32_005349, npu:Npun_R3683, chrs:EAG08_13690, pgs:CPT03_09920, cthe:Chro_2389, aalg:AREALGSMS7_02917, lbj:LBJ_2211, dwd:DSCW_47150, lagg:B0E33_10030, meth:MBMB1_0747, npu:Npun_F2137, cbe:Cbei_1927, lbj:LBJ_2444, doe:DENOEST_1290